iJN678_acetate_mutant (SBGlab/PROMICON), a genome-scale metabolic model of an organism or community that the file does not name: subsystems with one or two reactions
The model file names no subsystems; reactions are grouped by the subsystem or pathway that their identifiers have in BiGG, VMH, KEGG or MetaCyc, so a group may be only a fragment of its pathway.

Tyrosine metabolism
1. 3,4-Dihydroxyphenylethyleneglycol NAD+ oxidoreductase, EC 1.1.1.1
   H+ + 3,4-Dihydroxymandelaldehyde + NADH <=> 3,4-Dihydroxyphenylethyleneglycol + NAD+  (cytosol)
   Genes: SGL_RS04900
2. 4 Hydroxyphenylpyruvateoxygen oxidoreductase, EC 1.13.11.27
   3-(4-Hydroxyphenyl)pyruvate + O2 => Homogentisate + CO2  (cytosol)
   Genes: SGL_RS15355

beta-Alanine metabolism
1. Beta-Aminopropion aldehyde NAD+ oxidoreductase
   H2O + NAD+ + Beta-Aminopropion aldehyde => 2 H+ + NADH + Beta-Alanine  (cytosol)
   Genes: SGL_RS15360

Tryptophan metabolism
1. Aldehyde dehydrogenase (indole-3-acetaldehyde, NAD), EC 1.2.1.3
   H2O + NAD+ + Indole 3 acetaldehyde => 2 H+ + NADH + Indole 3 acetate  (cytosol)
   Genes: SGL_RS15360

Heme Degradation
1. Heme oxygenase 1, EC 1.14.99.3
   5 H+ + 3 NADPH + 3 O2 + Protoheme => 3 H2O + 3 NADP+ + Biliverdin cytosol + Fe2+ + Carbon monoxide  (cytosol)
   Genes: SGL_RS03350 or SGL_RS10385
2. Nad(p)h biliverdin reductase, EC 1.3.1.24
   H+ + NADPH + Biliverdin cytosol => NADP+ + Bilirubin cytosol  (cytosol)
   Genes: SGL_RS02995

cyanophycin metabolism
1. Cyanophycinase
   2 H2O + Cyanophycin (multi-Larginyl-poli [L--aspartic acid]) polimer (n+2) => L-Aspartate + Cyanophycin (multi-Larginyl-poli [L--aspartic acid]) polimer (n) + L-Arginine  (cytosol)
   Genes: SGL_RS08655
2. Cyanophycin sinthetase
   2 ATP + L-Aspartate + Cyanophycin (multi-Larginyl-poli [L--aspartic acid]) polimer (n) + L-Arginine => 2 ADP + 2 H+ + 2 Phosphate + Cyanophycin (multi-Larginyl-poli [L--aspartic acid]) polimer (n+2)  (cytosol)
   Genes: SGL_RS08660

PHB byosynthesis
1. Acetoacetyl CoA reductase, EC 1.1.1.36
   H+ + NADPH + Acetoacetyl-CoA => NADP+ + (R)-3-Hydroxybutyryl-CoA  (cytosol)
   Genes: SGL_RS08625
2. PHB synthetasa
   (R)-3-Hydroxybutyryl-CoA + Growing PHB granule => CoA + PHB granule  (cytosol)
   Genes: SGL_RS06265 and SGL_RS06270

ROS Detoxification
1. Catalase, EC 1.11.1.21, 1.11.1.6
   2 Hydrogen peroxide => 2 H2O + O2  (cytosol)
   Genes: SGL_RS09095

Cofactor and Prosthetic Group Biosynthesis, Porphyrin and Chlorophyll Metabolism
1. Cobaltochelatase, EC 6.6.1.2
   H2O + ATP + Co2+ + Hydrogenobyrinate a,c diamide => ADP + 2 H+ + Phosphate + Cob(II)yrinate a,c diamide  (cytosol)
   Genes: SGL_RS10270 or SGL_RS06070

Pyrimidine metabolism
1. DCTP deaminase, EC 3.5.4.13
   H2O + H+ + CTP => Ammonium + UTP  (cytosol)
   Genes: SGL_RS10020
2. Pyruvate kinase(5), EC 2.7.1.40
   H+ + Phosphoenolpyruvate + IDP => Pyruvate + ITP  (cytosol)
   Genes: SGL_RS15640 or SGL_RS07035

Purine metabolism
1. Adenine phosphoribosyltransferase, EC 2.4.2.7
   5-Amino-1-(5-Phospho-D-ribosyl)imidazole-4-carboxamide + Diphosphate <=> 5-Phospho-alpha-D-ribose 1-diphosphate + C04051  (cytosol)
   Genes: SGL_RS09235
2. Nucleoside diphosphate kinase  ATPIDP, EC 2.7.4.6
   ATP + IDP <=> ADP + ITP  (cytosol)
   Genes: SGL_RS12365

Nucleotide Metabolism
1. CTP synthase  NH3, EC 6.3.4.2
   ATP + Ammonium + UTP => ADP + 2 H+ + Phosphate + CTP  (cytosol)
   Genes: SGL_RS10805

Thiamine metabolism
1. 4 amino 5 hydroxymethyl 2 methylpyrimidine synthetase
   2 H+ + 5-amino-1-(5-phospho-D-ribosyl)imidazole => Phosphate + 4-Amino-5-hydroxymethyl-2-methylpyrimidine + Glycolaldehyde  (cytosol)
   Genes: SGL_RS15825
2. Thiazole synthesis from xylulose
   Oxidized ferredoxin + L-Cysteine + L-Tyrosine + 1-deoxy-D-xylulose => H2O + H+ + CO2 + Pyruvate + Ammonium + Reduced ferredoxin + 4-Hydroxy-benzyl alcohol + 4-Methyl-5-(2-hydroxyethyl)-thiazole  (cytosol)
   Genes: SGL_RS14260 or SGL_RS13810

IMP Biosynthesis
1. Phosphoribosylaminoimidazole carboxylase, EC 4.1.1.21
   CO2 + 5-amino-1-(5-phospho-D-ribosyl)imidazole <=> H+ + 5-amino-1-(5-phospho-D-ribosyl)imidazole-4-carboxylate  (cytosol)
   Genes: SGL_RS18210 and SGL_RS16805

Folate biosynthesis
1. Dihydroneopterin aldolase
   Dihydroneopterin => Glycolaldehyde + 2 Amino 4 hydroxy 6 hydroxymethyl 7 8 dihydropteridine  (cytosol)
   Genes: SGL_RS11510

Glycerolipid metabolism
1. D-Glyceraldehyde dehydrogenase, EC 1.2.1.3
   H2O + NAD+ + D-Glyceraldehyde <=> 2 H+ + NADH + (R)-Glycerate  (cytosol)
   Genes: SGL_RS15360

Glutathione metabolism
1. Glutathione peridoxase, EC 1.11.1.9
   Hydrogen peroxide + 2 Reduced glutathione <=> 2 H2O + Oxidized glutathione  (cytosol)
   Genes: SGL_RS11045 or SGL_RS08615
2. Glutathione hydralase (periplasmic), EC 3.4.19, 3.4.19.13
   H2O + Reduced glutathione => L-Glutamate + Cys Gly  (cytosol)
   Genes: SGL_RS10660

Cholesterol metabolism
1. Farnesyltranstransferase, EC 2.5.1.29
   Farnesyl diphosphate + Isopentenyl diphosphate => Diphosphate + Geranylgeranyl diphosphate  (cytosol)
   Genes: SGL_RS02445

Hydrogen production
1. Bidirectional [NiFe] Hydrogenase, EC 1.12.1.3, 1.12.1.5
   H+ + NADPH <=> NADP+ + Hydrogen  (cytosol)
   Genes: SGL_RS09760 and SGL_RS09755 and SGL_RS09745 and SGL_RS09740 and SGL_RS09725

Central Metabolism
1. Glycerol-3-phosphate dehydrogenase (FAD), EC 1.1.5.3, 1.1.99.5
   FAD + Glycerol 3-phosphate => Dihydroxyacetone phosphate + FADH2  (cytosol)
   Genes: SGL_RS11080
2. Ribulose-bisphosphate carboxylase, EC 4.1.1.39
   H2O + CO2 + D-Ribulose 1,5-bisphosphate => 2 H+ + 2 3-Phospho-D-glycerate  (cytosol)
   Genes: SGL_RS13415 and SGL_RS13425

Butanoate metabolism
1. HCO3 equilibration reaction, EC 4.2.1.1
   H2O + CO2 <=> H+ + Bicarbonate  (cytosol)
   Genes: SGL_RS13835 or SGL_RS10110

NAD Metabolism
1. NMN synthetase, EC 2.4.2.12
   H+ + 5-Phospho-alpha-D-ribose 1-diphosphate + Nicotinamide => Diphosphate + NMN  (cytosol)
   Genes: SGL_RS16035
2. Nicotinate-mononucleotide adenylyltransferase, EC 6.3.5.1
   H2O + ATP + L-Glutamine + Deamino-NAD+ => H+ + NAD+ + Diphosphate + L-Glutamate + AMP  (cytosol)
   Genes: SGL_RS11255

Inositol phosphate metabolism
1. Myo Inositol 1 phosphate synthase, EC 5.5.1.4
   D-Glucose 6-phosphate => 1D-myo-Inositol 1-phosphate  (cytosol)
   Genes: SGL_RS06335 or SGL_RS09150

TCA cycle
1. Pyruvate dehydrogenase (dihydrolipoamide dehydrogenase) reversible, EC 1.8.1, 1.8.1.4
   NAD+ + Dihydrolipoamide <=> H+ + NADH + Lipoamide  (cytosol)
   Genes: SGL_RS02780

Nucleotides
1. Nucleoside-diphosphate kinase (ATP dIDP), EC 2.7.4.6
   ATP + DIDP; 2'-deoxyinosine-5'-diphosphate(3-) <=> ADP + DITP(4-)  (cytosol)
   Genes: SGL_RS12365
2. Sulfate adenylyltransferase, EC 2.7.7.4
   ATP + H+ + Sulfate => Adenosine 5'-phosphosulfate + Diphosphate  (cytosol)
   Genes: SGL_RS11000

Cofactor biosynthesis: Vitamin B12
1. Precorrin 5 <=> Precorrin 6X, EC 2.1.1.152
   H2O + S-Adenosyl-L-methionine + Precorrin 5 => H+ + Acetate + S-Adenosyl-L-homocysteine + Precorrin 6A  (cytosol)
   Genes: SGL_RS06435
2. Precorrin-8X methylmutase, EC 5.4.99.61
   H+ + Precorrin 8 => Hydrogenobyrinate  (cytosol)
   Genes: SGL_RS16080 or SGL_RS11320 or SGL_RS10490

Gluconeogenesis
1. Pyruvate dehydrogenase (lipoamide), EC 1.2.4.1
   H+ + Pyruvate + Lipoamide => CO2 + S-Acetyldihydrolipoamide  (cytosol)
   Genes: SGL_RS06345
2. Pyruvate dehydrogenase (dihydrolipoamide) reversible, EC 2.3.1.12, 2.3.1.168
   CoA + S-Acetyldihydrolipoamide <=> Acetyl-CoA + Dihydrolipoamide  (cytosol)
   Genes: SGL_RS12465

Polyprenyl Metabolism
1. Decaprenyl synthase, EC 2.5.1.91
   Farnesyl diphosphate + 7 Isopentenyl diphosphate => 7 Diphosphate + All trans Decaprenyl diphosphate  (cytosol)
   Genes: SGL_RS16700
2. Undecaprenyl-diphosphate synthase
   Isopentenyl diphosphate + All trans Decaprenyl diphosphate => Diphosphate + Undecaprenyl diphosphate  (cytosol)
   Genes: SGL_RS16700

Aminosugar metabolism
1. UDP-N-acetyl-D-glucosamine 2-epimerase (Hydrolysis), EC 3.2.1.183, 5.1.3.14, 5.1.3.7
   H2O + UDP-N-acetyl-D-glucosamine <=> H+ + UDP + N-Acetyl-D-mannosamine  (cytosol)
   Genes: SGL_RS15665

Tetrahydrobiopterin
1. 6-pyruvoyltetrahydropterin synthase, EC 4.2.3.12
   2-Amino-4-hydroxy-6-(erythro-1,2,3-trihydroxypropyl)dihydropteridine triphosphate => Inorganic triphosphate + 6-Pyruvoyl-5,6,7,8-tetrahydropterin  (cytosol)
   Genes: SGL_RS08710

Carbon fixation
1. Ribulose-bisphosphate carboxylase, EC 1.13.11, 4.1.1.39
   O2 + D-Ribulose 1,5-bisphosphate => 2 H+ + 3-Phospho-D-glycerate + 2-Phosphoglycolate  (cytosol)
   Genes: SGL_RS13415 and SGL_RS13425

Sulfur Cysteine and methionine metabolism
1. Ferredoxin-sulfite reductase, EC 1.8.7.1
   8 H+ + 6 Reduced ferredoxin + Sulfite => 3 H2O + 6 Oxidized ferredoxin + Hydrogen sulfide  (cytosol)
   Genes: SGL_RS03380

Terpenoid Biosynthesis
1. Geranylgeranyl diphosphate reductase, EC 1.3.1.83
   3 H+ + 3 NADPH + Geranylgeranyl diphosphate => 3 NADP+ + Phytyl diphosphate  (cytosol)
   Genes: SGL_RS11020

Transport: Thylakoid Membrane
1. O2 transport (diffusion), lumen
   O2 [thylakoid lumen] <=> O2 [cytosol]
2. H2O transport via diffusion (tilacoid)
   H2O [thylakoid lumen] <=> H2O [cytosol]
   Genes: SGL_RS08525

Transport, Outer Membrane
1. Bicarbonate transport via diffusion (extracellular to periplasm)
   Bicarbonate [extracellular space] <=> Bicarbonate [periplasm]
2. Co transport via diffusion (extracellular to periplasm)
   Carbon monoxide [extracellular space] <=> Carbon monoxide [periplasm]

UREA CYCLE
1. Urease, EC 3.5.1.5
   H2O + 2 H+ + Urea => CO2 + 2 Ammonium  (cytosol)
   Genes: SGL_RS08455 and SGL_RS11790 and SGL_RS04480 and SGL_RS04405 and SGL_RS06645 and SGL_RS05890 and SGL_RS03920

Phylloquinone biosynthesis
1. Demethylphylloquinone methyltransferase, EC 2.1.1.163
   S-Adenosyl-L-methionine + Demethylphylloquinone => H+ + S-Adenosyl-L-homocysteine + Phylloquinone  (cytosol)
   Genes: SGL_RS03195

Transport, ABC system
1. Urea transport via ABC system (periplasm)
   H2O [cytosol] + ATP [cytosol] + Urea [periplasm] => ADP [cytosol] + H+ [cytosol] + Urea [cytosol] + Phosphate [cytosol]
   Genes: SGL_RS11810 and SGL_RS06010 and SGL_RS06015 and SGL_RS13090 and SGL_RS14500

Calvin cycle/Pentose phosphate pathway
1. Phosphoribulokinase, EC 2.7.1.19
   ATP + D-Ribulose 5-phosphate => ADP + H+ + D-Ribulose 1,5-bisphosphate  (cytosol)
   Genes: SGL_RS11625

Photorespiration/Glyoxylate Degredation
1. Oxalate decarboxylase, EC 4.1.1.2
   H+ + Oxalate => CO2 + Formate  (cytosol)
   Genes: SGL_RS06890

Amino acid metabolism: Cysteine and Methionine metabolism
1. DNA (cytosine-5-)-methyltransferase, EC 2.1.1.37
   S-Adenosyl-L-methionine + DNA => H+ + S-Adenosyl-L-homocysteine + DNA 5-methylcytosine  (cytosol)
   Genes: SGL_RS13525

Glycogen and sucrose metabolism
1. Sucrose phosphate synthase, EC 2.4.1.14
   D-Fructose 6-phosphate + UDPglucose => H+ + UDP + Sucrose 6-phosphate  (cytosol)
   Genes: SGL_RS16460
2. Sucrose-phosphate phosphatase, EC 3.1.3.24
   H2O + Sucrose 6-phosphate => Phosphate + Sucrose  (cytosol)
   Genes: SGL_RS11425

Sterol Metabolism
1. Squalene synthase, EC 2.5.1.21
   H+ + NADPH + 2 Farnesyl diphosphate => NADP+ + 2 Diphosphate + Squalene  (cytosol)
   Genes: SGL_RS16655

Phenylalanine metabolism
1. Phenylpyruvate:oxygen oxidoreductase (hydroxylating,decarboxylating), EC 1.13.11.27
   O2 + Phenylpyruvate => CO2 + 2-Hydroxyphenylacetate  (cytosol)
   Genes: SGL_RS15355

Urea cycle/amino group metabolism
1. Arginase, EC 3.5.3.1
   H2O + L-Arginine => Urea + Ornithine  (cytosol)
   Genes: SGL_RS07800

Steroid biosynthesis
1. Squalene mutase (cyclizing), EC 5.4.99.17
   Squalene => Diploptene  (cytosol)
   Genes: SGL_RS09110
2. Squalene mutase (cyclizing), EC 4.2.1.129
   H2O + Squalene => Diplopterol  (cytosol)
   Genes: SGL_RS09110

Vitamin B6 metabolism
1. Pyridoxine oxidase, EC 1.1.3.12, 1.4.3.5
   O2 + Pyridoxine <=> Hydrogen peroxide + Pyridoxal  (cytosol)
   Genes: SGL_RS10830

Pyridoxine Metabolism
1. Pyridoxal oxidase, EC 1.4.3.5
   2 H2O + 0.5 O2 + Ammonium + Pyridoxal <=> 2 Hydrogen peroxide + Pyridoxamine  (cytosol)
   Genes: SGL_RS10830